ethylene biosynthesis V (engineered) in an organism or community that the file does not name
Subsystem of output_orthofinder_from_ec042 (PaulineGHG/aucomana), a genome-scale metabolic model of an organism or community that the file does not name. It holds 7 reactions and 9 genes.

- 2-phospho-D-glycerate ⇌ H2O + phosphoenolpyruvate in the cytosol. enolase, encoded by EcHS_A2923.
- phosphoenolpyruvate + hydrogencarbonate → phosphate + oxaloacetate in the cytosol. phosphoenolpyruvate carboxylase, encoded by EcHS_A4190.
- acetyl-CoA + H2O + oxaloacetate → citrate + CoA + H+ in the cytosol. citrate synthase, encoded by EcHS_A0768.
- citrate ⇌ cis-aconitate + H2O in the cytosol. aconitate hydratase 1 (citrate hydro-lyase 1), encoded by (EcHS_A0825) or (EcHS_A1387) or (EcHS_A0122).
- cis-aconitate + H2O ⇌ D-threo-isocitrate in the cytosol. cis-aconitate hydratase, encoded by (EcHS_A0825) or (EcHS_A1387) or (EcHS_A0122).
- D-threo-isocitrate + NADP+ ⇌ 2-oxoglutarate + CO2 + NADPH in the cytosol. isocitrate dehydrogenase [NADP], encoded by EcHS_A1256.
- 2-phospho-D-glycerate ⇌ 3-phospho-D-glycerate in the cytosol. phosphoglycerate mutase 2, encoded by (EcHS_A3824) or (EcHS_A4631).

Genes: EcHS_A2923, EcHS_A3824, EcHS_A4631, EcHS_A0825, EcHS_A1387, EcHS_A0122, EcHS_A0768, EcHS_A1256, EcHS_A4190